# Cardiolipin Biosynthesis CL(13:0/i-20:0/i-20:0/i-24:0) (SMP0198688)

Organism: Homo sapiens
Category: Metabolic

## Reactions among these elements
1. Dihydroxyacetone phosphate + NADH => Glycerol 3-phosphate + NAD; catalyst: Glycerol-3-phosphate dehydrogenase [NAD(+)], cytoplasmic (GPD1)

## Proteins
Glycerol-3-phosphate dehydrogenase [NAD(+)], cytoplasmic (GPD1, P21695); 1-Acyl-sn-glycerol-3-phosphate acyltransferase epsilon (AGPAT5, Q9NUQ2); Phosphatidate cytidylyltransferase 2 (CDS2, O95674); CDP-diacylglycerol--glycerol-3-phosphate 3-phosphatidyltransferase, mitochondrial (PGS1, Q32NB8); Phosphatidylglycerophosphatase and protein-tyrosine phosphatase 1 (PTPMT1, Q8WUK0); Cardiolipin synthase (CRLS1, Q9UJA2); Glycerol-3-phosphate acyltransferase

## Genes in the diagram
GPAM

## Metabolites
CDP-DG(i-20:0/i-24:0); Coenzyme A; Cytidine monophosphate; Cytidine triphosphate; Dihydroxyacetone phosphate; Glycerol 3-phosphate; Hydrogen Ion; Isoeicosanoyl-CoA; NAD; NADH; PG(16:0/16:0); Phosphate; Pyrophosphate; Tridecanoyl-CoA; Water

## Summary
Cardiolipin (CL) is an important component of the inner mitochondrial membrane where it constitutes about 20% of the total lipid composition. It is essential for the optimal function of numerous enzymes that are involved in mitochondrial energy metabolism (Wikipedia). Cardiolipin biosynthesis occurs mainly in the mitochondria, but there also exists an alternative synthesis route for CDP-diacylglycerol that takes place in the endoplasmic reticulum. This second route may supplement this pathway. All membrane-localized enzymes are coloured dark green in the image. First, dihydroxyacetone phosphate (or glycerone phosphate) from glycolysis is used by the cytosolic enzyme glycerol-3-phosphate dehydrogenase [NAD(+)] to synthesize sn-glycerol 3-phosphate. Second, the mitochondrial outer membrane enzyme glycerol-3-phosphate acyltransferase esterifies an acyl-group to the sn-1 position of sn-glycerol 3-phosphate to form 1-acyl-sn-glycerol 3-phosphate (lysophosphatidic acid or LPA). Third, the enzyme 1-acyl-sn-glycerol-3-phosphate acyltransferase converts LPA into phosphatidic acid (PA or 1,2-diacyl-sn-glycerol 3-phosphate) by esterifying an acyl-group to the sn-2 position of the glycerol backbone. PA is then transferred to the inner mitochondrial membrane to continue cardiolipin synthesis. Fourth, magnesium-dependent phosphatidate cytidylyltransferase catalyzes the conversion of PA into CDP-diacylglycerol. Fifth, CDP-diacylglycerol--glycerol-3-phosphate 3-phosphatidyltransferase synthesizes phosphatidylglycerophosphate (PGP). Sixth, phosphatidylglycerophosphatase and protein-tyrosine phosphatase dephosphorylates PGP to form phosphatidylglycerol (PG). Last, cardiolipin synthase catalyzes the synthesis of cardiolipin by transferring a phosphatidyl group from a second CDP-diacylglycerol to PG. It requires a divalent metal cation cofactor.

## References
PMID 16678169, PMID 21173190, PMID 22409430, PMID 16460752, PMID 24549054, PMID 7772607, PMID 14702039, PMID 17974005